Purine metabolism in Lactobacillus brevis ATCC 367
Subsystem of EMBL GEMs Lactobacillus brevis ATCC 367, a genome-scale metabolic model of Lactobacillus brevis ATCC 367. It holds 3 reactions and 2 genes.
The model file names no subsystems; reactions are grouped by the subsystem or pathway that their identifiers have in BiGG, VMH, KEGG or MetaCyc, so a group may be only a fragment of its pathway.

reaction | equation | compartment | EC | gene rule | PMID
AICART2 | 5-Amino-1-(5-Phospho-D-ribosyl)imidazole-4-carboxamide + ATP + Formate => ADP + 5-Formamido-1-(5-phospho-D-ribosyl)imidazole-4-carboxamide + Phosphate | cytosol | 6.3.4.23 | - | -
Deoxyadenosine kinase | ATP + Deoxyadenosine => ADP + DAMP + H+ | cytosol | 2.7.1.76 | WP_011668241.1 | -
Nucleoside diphosphate kinase  ATPIDP | ATP + IDP => ADP + ITP | cytosol | 2.7.4.6 | WP_011668039.1 | -

Genes: WP_011668241.1, WP_011668039.1